Cardiolipin Biosynthesis CL(20:5(5Z,8Z,11Z,14Z,17Z)/20:4(5Z,8Z,11Z,14Z)/16:1(9Z)/16:1(9Z)) (SMP0250690)

Organism: Homo sapiens
Category: Metabolite Pathway / Metabolic

Reactions among these elements
1. Dihydroxyacetone phosphate + NADH => Glycerol 3-phosphate + NAD; catalysed by Glycerol-3-phosphate dehydrogenase [NAD(+)], cytoplasmic (GPD1)
2. Eicosapentaenoyl-CoA + Glycerol 3-phosphate => Coenzyme A + LysoPA(20:5(5Z,8Z,11Z,14Z,17Z)/0:0); catalysed by Glycerol-3-phosphate acyltransferase (GPAM)

Proteins
Glycerol-3-phosphate dehydrogenase [NAD(+)], cytoplasmic (GPD1, P21695); 1-Acyl-sn-glycerol-3-phosphate acyltransferase epsilon (AGPAT5, Q9NUQ2); Phosphatidate cytidylyltransferase 2 (CDS2, O95674); CDP-diacylglycerol--glycerol-3-phosphate 3-phosphatidyltransferase, mitochondrial (PGS1, Q32NB8); Phosphatidylglycerophosphatase and protein-tyrosine phosphatase 1 (PTPMT1, Q8WUK0); Cardiolipin synthase (CRLS1, Q9UJA2); Glycerol-3-phosphate acyltransferase

Genes in the diagram
GPAM

Metabolites
Arachidonyl-CoA; CDP-DG(16:1(9Z)/16:1(9Z)); Coenzyme A; Cytidine monophosphate; Cytidine triphosphate; Dihydroxyacetone phosphate; Eicosapentaenoyl-CoA; Glycerol 3-phosphate; Hydrogen Ion; LysoPA(20:5(5Z,8Z,11Z,14Z,17Z)/0:0); NAD; NADH; PA(20:5(5Z,8Z,11Z,14Z,17Z)/20:4(5Z,8Z,11Z,14Z)); PG(16:0/16:0); Phosphate; Pyrophosphate; Water

Summary
Cardiolipin (CL) is an important component of the inner mitochondrial membrane where it constitutes about 20% of the total lipid composition. It is essential for the optimal function of numerous enzymes that are involved in mitochondrial energy metabolism (Wikipedia). Cardiolipin biosynthesis occurs mainly in the mitochondria, but there also exists an alternative synthesis route for CDP-diacylglycerol that takes place in the endoplasmic reticulum. This second route may supplement this pathway. All membrane-localized enzymes are coloured dark green in the image. First, dihydroxyacetone phosphate (or glycerone phosphate) from glycolysis is used by the cytosolic enzyme glycerol-3-phosphate dehydrogenase [NAD(+)] to synthesize sn-glycerol 3-phosphate. Second, the mitochondrial outer membrane enzyme glycerol-3-phosphate acyltransferase esterifies an acyl-group to the sn-1 position of sn-glycerol 3-phosphate to form 1-acyl-sn-glycerol 3-phosphate (lysophosphatidic acid or LPA). Third, the enzyme 1-acyl-sn-glycerol-3-phosphate acyltransferase converts LPA into phosphatidic acid (PA or 1,2-diacyl-sn-glycerol 3-phosphate) by esterifying an acyl-group to the sn-2 position of the glycerol backbone. PA is then transferred to the inner mitochondrial membrane to continue cardiolipin synthesis. Fourth, magnesium-dependent phosphatidate cytidylyltransferase catalyzes the conversion of PA into CDP-diacylglycerol. Fifth, CDP-diacylglycerol--glycerol-3-phosphate 3-phosphatidyltransferase synthesizes phosphatidylglycerophosphate (PGP). Sixth, phosphatidylglycerophosphatase and protein-tyrosine phosphatase dephosphorylates PGP to form phosphatidylglycerol (PG). Last, cardiolipin synthase catalyzes the synthesis of cardiolipin by transferring a phosphatidyl group from a second CDP-diacylglycerol to PG. It requires a divalent metal cation cofactor.

References
PMID 16678169, PMID 21173190, PMID 22409430, PMID 16460752, PMID 24549054, PMID 7772607, PMID 14702039, PMID 17974005